Path2Models BMID000000141660: Carotenoid biosynthesis
Organism: Staphylococcus aureus (strain COL)
8 reactions and 5 genes.
The model assigns no subsystems; reactions are grouped by the KEGG pathway of their KEGG reaction, so a group may be only a fragment of its pathway. Arrows are two-way because the pipeline did not curate directions.

1. 4,4'-diaponeurosporene,AH2:oxygen 4-oxidoreductase, EC 1.14.99.44
   4 H2O + 4,4'-diaponeurosporenoate + 3 an oxidized electron acceptor ⇌ all-trans-4,4'-diaponeurosporene + 3 AH2 + 3 dioxygen  (intracellular)
   Genes: SACOL2579
   KEGG R07654

2. 4,4'-diapophytoene:FAD oxidoreductase, EC 1.3.8.2
   15-cis-4,4'-diapophytoene + 3 FAD ⇌ all-trans-4,4'-diaponeurosporene + 3 FADH2  (intracellular)
   Genes: SACOL2576
   KEGG R07653

3. 4,4'-diapophytoene:FAD oxidoreductase, EC 1.3.8.-, 1.3.8.2
   H(+) + all-trans-4,4'-diapolycopene + FADH2 ⇌ H(+) + all-trans-4,4'-diaponeurosporene + FAD  (intracellular)
   Genes: SACOL2576
   KEGG R09746

4. 4,4'-diapolycopene,AH2:oxygen oxidoreductase (4,4'-hydroxylating), EC 1.14.99.44
   6 H2O + 4,4'-diapolycopenedial + 4 an oxidized electron acceptor ⇌ all-trans-4,4'-diapolycopene + 4 AH2 + 4 dioxygen  (intracellular)
   Genes: SACOL2579
   KEGG R09671

5. 4,4'-diaponeurosporenoate glucosyltransferase, EC 2.4.1.-
   4,4'-diaponeurosporenoate ⇌ glucosyl-4,4'-diaponeurosporenoate  (intracellular)
   Genes: SACOL2578
   KEGG R07655

6. R07656, EC 2.3.1.-
   glucosyl-4,4'-diaponeurosporenoate ⇌ staphyloxanthin  (intracellular)
   Genes: SACOL2580
   KEGG R07656

7. farnesyl-diphosphate:farnesyl-diphosphate farnesyltransferase, EC 2.5.1.-, 2.5.1.103, 2.5.1.21, 2.5.1.96
   2 Farnesyl diphosphate ⇌ diphosphate(3-) + presqualene diphosphate  (intracellular)
   Genes: SACOL2577
   KEGG R00702

8. presqualene-diphosphate diphosphate-lyase (15-cis-4,4'-diapophytoene-forming), EC 2.5.1.96
   diphosphate(3-) + 15-cis-4,4'-diapophytoene ⇌ presqualene diphosphate  (intracellular)
   Genes: SACOL2577
   KEGG R09793

Genes: SACOL2579, SACOL2580, SACOL2578, SACOL2576, SACOL2577